Path2Models BMID000000142698: Lipoic acid metabolism
Organism: Corynebacterium ulcerans 809
4 reactions and 2 genes.
The model assigns no subsystems; reactions are grouped by the KEGG pathway of their KEGG reaction, so a group may be only a fragment of its pathway. Arrows are two-way because the pipeline did not curate directions.

- 2 5'-deoxyadenosine + 2 L-methionine zwitterion + a [lipoyl-carrier protein] N6-lipoyl-L-lysine <=> 2 S-adenosyl-L-methionine + Protein N6-(octanoyl)lysine + 2 a sulfur acceptor in the intracellular. protein N6-(octanoyl)lysine:sulfur sulfurtransferase (EC 2.8.1.8), encoded by lipA [CULC809_01544]. KEGG R07767.
- apoprotein + octanoyl-[acyl-carrier protein] <=> Protein N6-(octanoyl)lysine + holo-[acyl-carrier protein] in the intracellular. octanoyl-[acp]:protein N6-octanoyltransferase (EC 2.3.1.181), encoded by lipB [CULC809_01543]. KEGG R07766.
- holo-[acyl-carrier protein] + a [lipoyl-carrier protein] N6-lipoyl-L-lysine <=> Lipoyl-[acp] + apoprotein in the intracellular. lipoyl-[acp]:protein N6-lipoyltransferase (EC 2.3.1.181), encoded by lipB [CULC809_01543]. KEGG R07769.
- 2 5'-deoxyadenosine + 2 L-methionine zwitterion + Lipoyl-[acp] <=> 2 S-adenosyl-L-methionine + 2 a sulfur acceptor + octanoyl-[acyl-carrier protein] in the intracellular. octanoyl-[acp]:sulfur sulfurtransferase (EC 2.8.1.8), encoded by lipA [CULC809_01544]. KEGG R07768.

Genes: lipA, lipB